Cyanoamino acid metabolism in Clostridium botulinum (strain ATCC 19397 / Type A)
Subsystem of Path2Models BMID000000142037, a genome-scale metabolic model of Clostridium botulinum (strain ATCC 19397 / Type A). It holds 3 reactions and 9 genes.
The model assigns no subsystems; reactions are grouped by the KEGG pathway of their KEGG reaction, so a group may be only a fragment of its pathway. Arrows are two-way because the pipeline did not curate directions.

reaction | equation | compartment | EC | gene rule | PMID
5,10-Methylenetetrahydrofolate:glycine hydroxymethyltransferase | (6R)-5,10-methylenetetrahydrofolate + H2O + glycine <-> L-serine + (6S)-5,6,7,8-tetrahydrofolate | intracellular | 2.1.2.1 | CLB_2536 or CLB_0735 or MetaCyc_GH1E_2505_MONOMER | -
L-aspartate:ammonia ligase (AMP-forming) | H(+) + diphosphate(3-) + AMP + L-asparagine zwitterion <-> NH4(+) + ATP + L-aspartate(1-) | intracellular | 6.3.1.1, 6.3.5.4 | CLB_1526 or CLB_2390 or CLB_2647 or MetaCyc_GH1E_2616_MONOMER or MetaCyc_GH1E_1505_MONOMER | -
L-Asparagine amidohydrolase | NH4(+) + L-aspartate(1-) <-> L-asparagine zwitterion + H2O | intracellular | 3.5.1.1, 3.5.1.38, 3.5.5.4 | CLB_2390 or CLB_1526 or CLB_2647 or MetaCyc_GH1E_2361_MONOMER | -

Genes: CLB_1526, CLB_2390, CLB_2647, MetaCyc_GH1E_2616_MONOMER, MetaCyc_GH1E_1505_MONOMER, MetaCyc_GH1E_2361_MONOMER, CLB_2536, CLB_0735, MetaCyc_GH1E_2505_MONOMER